AGORA 1.03 Eubacterium limosum KIST612: Vitamin B2 metabolism
Organism: Eubacterium limosum KIST612
13 reactions and 16 genes.

- D-ribulose 5-phosphate(2-) => 3,4-dihydroxy-2-butanone 4-phosphate + Formate + H+ in the cytosol. 3,4-Dihydroxy-2-butanone-4-phosphate synthase (EC 4.1.99.12), encoded by 903814.3.peg.2118.
- 4-(1-D-Ribitylamino)-5-aminouracil + 3,4-dihydroxy-2-butanone 4-phosphate => 6,7-Dimethyl-8-(1-D-ribityl)lumazine + 2 H2O + phosphate in the cytosol. riboflavin synthase (EC 2.5.1.78, 2.5.1.9), encoded by 903814.3.peg.2117.
- 2 6,7-Dimethyl-8-(1-D-ribityl)lumazine => 4-(1-D-Ribitylamino)-5-aminouracil + Riboflavin in the cytosol. riboflavin synthase (EC 2.5.1.9), encoded by 903814.3.peg.2119.
- H+ + NADH + Riboflavin => NAD+ + Reduced riboflavin in the cytosol. flavin reductase (NAD) (EC 1.5.1.36, 1.5.1.41), encoded by g.3647.peg.2100.
- ATP + Riboflavin => ADP + FMN + H+ in the cytosol. Riboflavin Kinase (EC 2.7.1.26), encoded by 903814.3.peg.2283.
- ATP + FMN + H+ => FAD + Diphosphate in the cytosol. FMN Adenylyltransferase (EC 2.7.7.2), encoded by 903814.3.peg.2283.
- GTP + 3 H2O => 2,5-Diamino-6-hydroxy-4-(5-phosphoribosylamino)-pyrimidine + Formate + 2 H+ + Diphosphate in the cytosol. GTP cyclohydrolase II, encoded by g.3647.peg.1137.
- 2,5-Diamino-6-hydroxy-4-(5-phosphoribosylamino)-pyrimidine + H2O + H+ => 5-Amino-6-(5-phosphoribosylamino)uracil + Ammonium in the cytosol. diaminohydroxyphosphoribosylaminopyrimidine deaminase, encoded by g.3647.peg.1807 and g.3647.peg.1807.
- 5-Amino-6-(5-phosphoribosylamino)uracil + H+ + NADPH => 5-Amino-6-(5-phosphoribitylamino)uracil + NADP+ in the cytosol. 5-amino-6-(5-phosphoribosylamino)uracil reductase (EC 1.1.1.193), encoded by 903814.3.peg.2120.
- GTP + 3 H2O => 2,5-Diamino-6-(ribosylamino)-4-(3H)-pyrimidinone 5-phosphate + Formate + 2 H+ + Diphosphate in the cytosol. GTP cyclohydrolase II (25drapp) (EC 3.5.4.25), encoded by 903814.3.peg.2118.
- 2,5-Diamino-6-(ribosylamino)-4-(3H)-pyrimidinone 5-phosphate + H2O + H+ => 5-Amino-6-(5-phosphoribosylamino)uracil + Ammonium in the cytosol. diaminohydroxyphosphoribosylaminopryrimidine deaminase (25drapp) (EC 3.5.4.26), encoded by 903814.3.peg.2120.
- ATP + GTP => AMP + Guanosine 3-diphosphate 5-triphosphate + H+ in the cytosol. GTP diphosphokinase (EC 2.7.6.5), encoded by g.3647.peg.2959 or (g.3647.peg.2203 or g.3647.peg.862).
- H2O + NMN => phosphate + N-Ribosylnicotinamide in the cytosol. 5-Nucleotidase (dTMP) (EC 3.1.3.35, 3.1.3.5, 3.1.3.89), encoded by g.3647.peg.2821 or g.3647.peg.349 or g.3647.peg.3317 or g.3647.peg.4007 or g.3647.peg.1914.

Genes: 903814.3.peg.2120, 903814.3.peg.2118, g.3647.peg.1807, g.3647.peg.2100, 903814.3.peg.2283, g.3647.peg.1137, g.3647.peg.2959, g.3647.peg.2203, g.3647.peg.862, g.3647.peg.2821, g.3647.peg.349, g.3647.peg.3317, g.3647.peg.4007, g.3647.peg.1914, 903814.3.peg.2117, 903814.3.peg.2119